A KEGG organism pathway
Organism: Escherichia coli O104:H4 2011C-3493 (EAEC) (Prokaryotes > Bacteria > Enterobacteria > Escherichia)
Derived from the reference map by orthology, which does not show that the pathway is active here.

## Interactions and regulation (reference wiring, genes placed by orthology)
Key: -> activation, -| inhibition, => induced expression, =| repressed expression, --- binding, -+- dissociation, ..> indirect effect, -/- lost interaction, ... state change.
Cobamide coenzyme -> O3K_04885 [MUT]/O3K_04890 [MUT]
Cobamide coenzyme --- O3K_04880 [MMAA]
O3K_04880 [MMAA] --- O3K_04885 [MUT]/O3K_04890 [MUT]

## Genes
O3K_04880: membrane ATPase/protein kinase [K07588; EC 3.6.5.-]
O3K_04885: methylmalonyl-CoA mutase [K01847; EC 5.4.99.2]
O3K_04890: methylmalonyl-CoA mutase [K01847; EC 5.4.99.2]
metH (O3K_23785): B12-dependent methionine synthase [K00548; EC 2.1.1.13]

Name of this pathway: Cobalamin transport and metabolism - Escherichia coli O104:H4 2011C-3493 (EAEC)
KEGG pathway esl04980
Class: Organismal Systems > Digestive system
